One subsystem of Path2Models BMID000000142103, a genome-scale metabolic model of Pasteurella multocida subsp. multocida str. 3480: 1 reaction and 1 gene.
The model assigns no subsystems; reactions are grouped by the KEGG pathway of their KEGG reaction, so a group may be only a fragment of its pathway. Arrows are two-way because the pipeline did not curate directions.

1. Phosphatidylcholine 2-acylhydrolase, EC 3.1.1.4
   linoleate + 1-acylglycerophosphocholine ⇌ a 1,2-diacyl-sn-glycero-3-phosphocholine + H2O  (intracellular)
   Genes: NT08PM_1740

Subsystem: Linoleic acid metabolism